iCN718 strain model 470.2423: Lipopolysaccharide biosynthesis
Organism: Acinetobacter baumannii strain 470.2423
13 reactions and 13 genes.

1. Arabinose-5-phosphate isomerase (A5PISO), EC 5.3.1.13
   D-Ribulose 5-phosphate <=> D-Arabinose 5-phosphate  (cytosol)
   Genes: ABAYE2492

2. 3-deoxy -D-manno-octulosonic -acid 8-phosphate synthase (KDOPS), EC 2.5.1.55
   D-Arabinose 5-phosphate + H2O + Phosphoenolpyruvate => 3-Deoxy-D-manno-octulosonate 8-phosphate + Phosphate  (cytosol)
   Genes: ABAYE1668

3. 3-deoxy-manno-octulosonate-8-phosphatase (KDOPP), EC 3.1.3.45
   H2O + 3-Deoxy-D-manno-octulosonate 8-phosphate => 3-Deoxy-D-manno-2-octulosonate + Phosphate  (cytosol)
   Genes: ABAYE2491

4. 3-deoxy-manno-octulosonate cytidylyltransferase (KDOCT2), EC 2.7.7.38
   CTP C9H12N3O14P3 + 3-Deoxy-D-manno-2-octulosonate => CMP-3-deoxy-D-manno-octulosonate + Diphosphate  (cytosol)
   Genes: ABAYE2076

5. 3-deoxy-D-manno-octulosonic acid transferase (MOAT), EC 2.4.99.12
   CMP-3-deoxy-D-manno-octulosonate + 2,3,2'3'-Tetrakis(beta-hydroxymyristoyl)-D-glucosaminyl-1,6-beta-D-glucosamine 1,4'-bisphosphate => CMP C9H12N3O8P + H+ + KDO-lipid IV(A)  (cytosol)
   Genes: ABAYE0175

6. 3-deoxy-D-manno-octulosonic acid transferase (MOAT2), EC 2.4.99.13
   CMP-3-deoxy-D-manno-octulosonate + KDO-lipid IV(A) => CMP C9H12N3O8P + H+ + KDO(2)-lipid IV(A)  (cytosol)
   Genes: ABAYE0175

7. UNGSA1
   Tetradecanoyl-ACP + UDP-N-acetyl-D-glucosamine => Acyl carrier protein + UDP-3-O-(3-hydroxytetradecanoyl)-N-acetylglucosamine  (cytosol)
   Genes: ABAYE1587

8. UDP-3-O-acetylglucosamine deacetylase (UHGADA), EC 3.5.1.108
   H2O + UDP-3-O-(3-hydroxytetradecanoyl)-N-acetylglucosamine => Acetate + UDP-3-O-(3-hydroxytetradecanoyl)-D-glucosamine  (cytosol)
   Genes: ABAYE0154

9. UNGSA2
   Tetradecanoyl-ACP + UDP-3-O-(3-hydroxytetradecanoyl)-D-glucosamine => Acyl carrier protein + H+ + UDP-2,3-bis(3-hydroxytetradecanoyl)glucosamine  (cytosol)
   Genes: ABAYE1585

10. Lipid A disaccaride synthase (LPADSS), EC 2.4.1.182
   2,3-Bis(3-hydroxytetradecanoyl)-beta-D-glucosaminyl 1-phosphate + UDP-2,3-bis(3-hydroxytetradecanoyl)glucosamine => H+ + Lipid A Disaccharide + UDP C9H11N2O12P2  (cytosol)
   Genes: ABAYE1983

11. Tetraacyldisaccharide 4'kinase (TDSK), EC 2.7.1.130
   ATP C10H12N5O13P3 + Lipid A Disaccharide => ADP C10H12N5O10P2 + H+ + 2,3,2'3'-Tetrakis(beta-hydroxymyristoyl)-D-glucosaminyl-1,6-beta-D-glucosamine 1,4'-bisphosphate  (cytosol)
   Genes: ABAYE2077

12. UDDH23
   H2O + UDP-2,3-bis(3-hydroxytetradecanoyl)glucosamine => H+ + 2,3-Bis(3-hydroxytetradecanoyl)-beta-D-glucosaminyl 1-phosphate + UMP C9H11N2O9P  (cytosol)
   Genes: ABAYE1453

13. LAULKD
   KDO2-(lauroyl)-lipid4 + Tetradecanoyl-ACP => Acyl carrier protein + KDO(2)-lipid IV(A)  (cytosol)
   Genes: ABAYE0885 or ABAYE3343

Genes: ABAYE0154, ABAYE1983, ABAYE2077, ABAYE0175, ABAYE2492, ABAYE1668, ABAYE2491, ABAYE2076, ABAYE1453, ABAYE1587, ABAYE1585, ABAYE0885, ABAYE3343